2-Oxocarboxylic acid metabolism - Dichomitus squalens
KEGG pathway dsq01210
Organism: Dichomitus squalens (Eukaryotes > Fungi > Basidiomycetes > Agaricomycetes)
The steps and any description are KEGG's general ones. This genome's genes are matched to them by orthology.
Class: Pathway map

2-Oxocarboxylic acids, also called 2-oxo acids and alpha-keto acids, are the most elementary set of metabolites that includes pyruvate (2-oxopropanoate), 2-oxobutanoate, oxaloacetate (2-oxosuccinate) and 2-oxoglutarate. This diagram illustrates the architecture of chain extension and modification reaction modules for 2-oxocarboxylic acids. The chain extension module RM001 is a tricarboxylic pathway where acetyl-CoA derived carbon is used to extend the chain length by one. The chain modification modules RM002 (including RM032) and RM033, together with a reductive amination step (RC00006 or RC00036), generate basic and branched-chain amino acids, respectively. The modification module RM030 is used in the biosynthesis of glucosinolates, a class of plant secondary metabolites, for conversion to oxime followed by addition of thio-glucose moiety. Furthermore, the chain extension from 2-oxoadipate to 2-oxosuberate is followed by coenzyme B biosynthesis in methonogenic archaea.

Valine/isoleucine biosynthesis, pyruvate => valine / 2-oxobutanoate => isoleucine (module M00019, complete in this genome)
1. Pyruvate => (S)-2-Acetolactate. (S)-2-Acetolactate + CO2 <=> 2 Pyruvate (R00226, EC 2.2.1.6). Catalysed by acetolactate synthase I/II/III large subunit: DICSQDRAFT_132353; acetolactate synthase I/III small subunit: DICSQDRAFT_91925.
2. (S)-2-Acetolactate <=> 3-Hydroxy-3-methyl-2-oxobutanoic acid (R05071, EC 1.1.1.86). Catalysed by ketol-acid reductoisomerase: DICSQDRAFT_133274.
3. 3-Hydroxy-3-methyl-2-oxobutanoic acid => (R)-2,3-Dihydroxy-3-methylbutanoate. (R)-2,3-Dihydroxy-3-methylbutanoate + NADP+ <=> 3-Hydroxy-3-methyl-2-oxobutanoic acid + NADPH + H+ (R04440, EC 1.1.1.86). Catalysed by ketol-acid reductoisomerase: DICSQDRAFT_133274.
- Alternative to steps 2-3: (S)-2-Acetolactate => (R)-2,3-Dihydroxy-3-methylbutanoate. (R)-2,3-Dihydroxy-3-methylbutanoate + NADP+ <=> (S)-2-Acetolactate + NADPH + H+ (R04439, EC 1.1.1.86). Catalysed by ketol-acid reductoisomerase: DICSQDRAFT_133274.
4. (R)-2,3-Dihydroxy-3-methylbutanoate => 3-Methyl-2-oxobutanoic acid. (R)-2,3-Dihydroxy-3-methylbutanoate <=> 3-Methyl-2-oxobutanoic acid + H2O (R04441, EC 4.2.1.9). Catalysed by dihydroxy-acid dehydratase: DICSQDRAFT_133181, DICSQDRAFT_134898.
5. 3-Methyl-2-oxobutanoic acid <=> L-Valine. L-Valine + 2-Oxoglutarate <=> 3-Methyl-2-oxobutanoic acid + L-Glutamate (R01214, EC 2.6.1.42). Catalysed by branched-chain amino acid aminotransferase: DICSQDRAFT_130786.
6. New starting compound: 2-Oxobutanoate => (S)-2-Aceto-2-hydroxybutanoate. Pyruvate + 2-Oxobutanoate <=> (S)-2-Aceto-2-hydroxybutanoate + CO2 (R08648, EC 2.2.1.6). Catalysed by acetolactate synthase I/II/III large subunit: DICSQDRAFT_132353; acetolactate synthase I/III small subunit: DICSQDRAFT_91925.
7. (S)-2-Aceto-2-hydroxybutanoate <=> (R)-3-Hydroxy-3-methyl-2-oxopentanoate (R05069, EC 1.1.1.86). Catalysed by ketol-acid reductoisomerase: DICSQDRAFT_133274.
8. (R)-3-Hydroxy-3-methyl-2-oxopentanoate => (R)-2,3-Dihydroxy-3-methylpentanoate. (R)-2,3-Dihydroxy-3-methylpentanoate + NADP+ <=> (R)-3-Hydroxy-3-methyl-2-oxopentanoate + NADPH + H+ (R05068, EC 1.1.1.86). Catalysed by ketol-acid reductoisomerase: DICSQDRAFT_133274.
9. (R)-2,3-Dihydroxy-3-methylpentanoate => (S)-3-Methyl-2-oxopentanoic acid. (R)-2,3-Dihydroxy-3-methylpentanoate <=> (S)-3-Methyl-2-oxopentanoic acid + H2O (R05070, EC 4.2.1.9). Catalysed by dihydroxy-acid dehydratase: DICSQDRAFT_133181, DICSQDRAFT_134898.
10. (S)-3-Methyl-2-oxopentanoic acid <=> L-Isoleucine. L-Isoleucine + 2-Oxoglutarate <=> (S)-3-Methyl-2-oxopentanoic acid + L-Glutamate (R02199, EC 2.6.1.42). Catalysed by branched-chain amino acid aminotransferase: DICSQDRAFT_130786.

Citrate cycle, first carbon oxidation, oxaloacetate => 2-oxoglutarate (module M00010, complete in this genome)
1. Oxaloacetate + Acetyl-CoA => Citrate. Citrate + CoA <=> Acetyl-CoA + H2O + Oxaloacetate (R00351, EC 2.3.3.1, 2.3.3.5). Catalysed by citrate synthase: DICSQDRAFT_153089, DICSQDRAFT_184143, DICSQDRAFT_97602.
2. Citrate => Isocitrate. Citrate <=> cis-Aconitate + H2O (R01325, EC 4.2.1.3). Catalysed by aconitate hydratase: DICSQDRAFT_69370. Then: Isocitrate <=> cis-Aconitate + H2O (R01900, EC 4.2.1.3). Catalysed by aconitate hydratase: DICSQDRAFT_69370. Alternatively: Citrate <=> Isocitrate (R01324, EC 4.2.1.3). Catalysed by aconitate hydratase: DICSQDRAFT_69370.
3. Isocitrate => 2-Oxoglutarate. Isocitrate + NADP+ <=> Oxalosuccinate + NADPH + H+ (R01899, EC 1.1.1.42). Catalysed by isocitrate dehydrogenase: DICSQDRAFT_139521. Then: Oxalosuccinate <=> 2-Oxoglutarate + CO2 (R00268, EC 1.1.1.42). Catalysed by isocitrate dehydrogenase: DICSQDRAFT_139521. Alternatively: Isocitrate + NADP+ <=> 2-Oxoglutarate + CO2 + NADPH + H+ (R00267, EC 1.1.1.42). Catalysed by isocitrate dehydrogenase: DICSQDRAFT_139521. Alternatively: Isocitrate + NAD+ <=> 2-Oxoglutarate + CO2 + NADH + H+ (R00709, EC 1.1.1.41). Catalysed by isocitrate dehydrogenase (NAD+): DICSQDRAFT_155294, DICSQDRAFT_170360.

Lysine biosynthesis, 2-oxoglutarate => 2-oxoadipate (module M00433, complete in this genome)
1. 2-Oxoglutarate + Acetyl-CoA => (R)-2-Hydroxybutane-1,2,4-tricarboxylate. Acetyl-CoA + H2O + 2-Oxoglutarate <=> (R)-2-Hydroxybutane-1,2,4-tricarboxylate + CoA (R00271, EC 2.3.3.14). Catalysed by homocitrate synthase: DICSQDRAFT_45747.
2. (R)-2-Hydroxybutane-1,2,4-tricarboxylate => (Z)-But-1-ene-1,2,4-tricarboxylate. (R)-2-Hydroxybutane-1,2,4-tricarboxylate <=> (Z)-But-1-ene-1,2,4-tricarboxylate + H2O (R03444, EC 4.2.1.-). Catalysed by homoaconitase: DICSQDRAFT_75332.
3. (Z)-But-1-ene-1,2,4-tricarboxylate => Homoisocitrate. Homoisocitrate <=> (Z)-But-1-ene-1,2,4-tricarboxylate + H2O (R04371, EC 4.2.1.36). Catalysed by homoaconitate hydratase: DICSQDRAFT_155148.
4. Homoisocitrate => 2-Oxoadipate. Homoisocitrate + NAD+ <=> 2-Oxoadipate + CO2 + NADH + H+ (R01934, EC 1.1.1.87). Catalysed by homoisocitrate dehydrogenase: DICSQDRAFT_103251.

Leucine biosynthesis, 2-oxoisovalerate => 2-oxoisocaproate (module M00432, complete in this genome)
1. 3-Methyl-2-oxobutanoic acid + Acetyl-CoA => alpha-Isopropylmalate. alpha-Isopropylmalate + CoA <=> Acetyl-CoA + 3-Methyl-2-oxobutanoic acid + H2O (R01213, EC 2.3.3.13). Catalysed by 2-isopropylmalate synthase: DICSQDRAFT_165929.
2. alpha-Isopropylmalate => (2R,3S)-3-Isopropylmalate. alpha-Isopropylmalate <=> 2-Isopropylmaleate + H2O (R03968, EC 4.2.1.33). Catalysed by 3-isopropylmalate dehydratase: DICSQDRAFT_135275. Then: (2R,3S)-3-Isopropylmalate <=> 2-Isopropylmaleate + H2O (R04001, EC 4.2.1.33). Catalysed by 3-isopropylmalate dehydratase: DICSQDRAFT_135275.
3. (2R,3S)-3-Isopropylmalate => 4-Methyl-2-oxopentanoate. (2R,3S)-3-Isopropylmalate + NAD+ <=> (2S)-2-Isopropyl-3-oxosuccinate + NADH + H+ (R04426, EC 1.1.1.85). Catalysed by 3-isopropylmalate dehydrogenase: DICSQDRAFT_85316. Then: 4-Methyl-2-oxopentanoate + CO2 <=> (2S)-2-Isopropyl-3-oxosuccinate (R01652). Non-enzymatic.

Ornithine biosynthesis, glutamate => ornithine (module M00028, partly present)
1. L-Glutamate => N-Acetyl-L-glutamate. Acetyl-CoA + L-Glutamate <=> CoA + N-Acetyl-L-glutamate (R00259, EC 2.3.1.1). Catalysed by amino-acid N-acetyltransferase: DICSQDRAFT_142646; glutamate N-acetyltransferase / amino-acid N-acetyltransferase: DICSQDRAFT_80922.
2. N-Acetyl-L-glutamate => N-Acetyl-L-glutamate 5-phosphate. Reaction R02649. No gene is listed for this step.
3. N-Acetyl-L-glutamate 5-phosphate => N-Acetyl-L-glutamate 5-semialdehyde. Reaction R03443. No gene is listed for this step.
4. N-Acetyl-L-glutamate 5-semialdehyde => N-Acetylornithine. N-Acetylornithine + 2-Oxoglutarate <=> N-Acetyl-L-glutamate 5-semialdehyde + L-Glutamate (R02283, EC 2.6.1.11). Catalysed by acetylornithine aminotransferase: DICSQDRAFT_103260.
5. N-Acetylornithine => L-Ornithine. N-Acetylornithine + L-Glutamate <=> L-Ornithine + N-Acetyl-L-glutamate (R02282, EC 2.3.1.35). Catalysed by glutamate N-acetyltransferase / amino-acid N-acetyltransferase: DICSQDRAFT_80922.

Further reactions
- D-erythro-3-Methylmalate => 2-Oxobutanoate. 2-Oxobutanoate + CO2 + NADH + H+ <=> D-erythro-3-Methylmalate + NAD+ (R00994, EC 1.1.1.85). Catalysed by 3-isopropylmalate dehydrogenase: DICSQDRAFT_85316.
- L-Aspartate => 4-Phospho-L-aspartate. ATP + L-Aspartate <=> ADP + 4-Phospho-L-aspartate (R00480, EC 2.7.2.4). Catalysed by aspartate kinase: DICSQDRAFT_82388.
- 2-Oxoglutarate <=> L-Glutamate. L-Alanine + 2-Oxoglutarate <=> Pyruvate + L-Glutamate (R00258, EC 2.6.1.2). Catalysed by alanine transaminase: DICSQDRAFT_138337.
- Links 2-Oxoglutarate + L-Phenylalanine and L-Glutamate + Phenylpyruvate. L-Phenylalanine + 2-Oxoglutarate <=> Phenylpyruvate + L-Glutamate (R00694, EC 2.6.1.1, 2.6.1.5, 2.6.1.57). Catalysed by aromatic amino acid aminotransferase I / 2-aminoadipate transaminase: DICSQDRAFT_135879, DICSQDRAFT_181832; aspartate aminotransferase, cytoplasmic: DICSQDRAFT_177399; aspartate aminotransferase, mitochondrial: DICSQDRAFT_47211.
- Links 2-Oxoglutarate + L-Tyrosine and L-Glutamate + 3-(4-Hydroxyphenyl)pyruvate. L-Tyrosine + 2-Oxoglutarate <=> 3-(4-Hydroxyphenyl)pyruvate + L-Glutamate (R00734, EC 2.6.1.1, 2.6.1.5, 2.6.1.57). Catalysed by aromatic amino acid aminotransferase I / 2-aminoadipate transaminase: DICSQDRAFT_135879, DICSQDRAFT_181832; aspartate aminotransferase, cytoplasmic: DICSQDRAFT_177399; aspartate aminotransferase, mitochondrial: DICSQDRAFT_47211.
- 2-Oxoglutarate => Succinyl-CoA. 2-Oxoglutarate + CoA + NAD+ <=> Succinyl-CoA + CO2 + NADH + H+ (R08549, EC 1.2.1.105). Catalysed by 2-oxoglutarate dehydrogenase E1 component: DICSQDRAFT_82471; dihydrolipoyl dehydrogenase: DICSQDRAFT_137692; 2-oxoglutarate dehydrogenase E2 component (dihydrolipoamide succinyltransferase): DICSQDRAFT_181779.
- Homoisocitrate => Oxaloglutarate. Homoisocitrate + NAD+ <=> Oxaloglutarate + NADH + H+ (R04862, EC 1.1.1.87). Catalysed by homoisocitrate dehydrogenase: DICSQDRAFT_103251.
- Oxaloglutarate => 2-Oxoadipate. Oxaloglutarate <=> 2-Oxoadipate + CO2 (R01936, EC 1.1.1.87). Catalysed by homoisocitrate dehydrogenase: DICSQDRAFT_103251.
- 2-Oxoadipate => Glutaryl-CoA. 2-Oxoadipate + CoA + NAD+ <=> Glutaryl-CoA + CO2 + NADH + H+ (R01933, EC 1.2.1.-). Catalysed by dihydrolipoyl dehydrogenase: DICSQDRAFT_137692; 2-oxoglutarate dehydrogenase E2 component (dihydrolipoamide succinyltransferase): DICSQDRAFT_181779; 2-oxoadipate dehydrogenase E1 component: DICSQDRAFT_182608.
- 2-Oxoadipate <=> L-2-Aminoadipate. L-2-Aminoadipate + 2-Oxoglutarate <=> 2-Oxoadipate + L-Glutamate (R01939, EC 2.6.1.39). Catalysed by aromatic amino acid aminotransferase I / 2-aminoadipate transaminase: DICSQDRAFT_135879, DICSQDRAFT_181832.
- Pyruvate => Acetyl-CoA. Pyruvate + CoA + NAD+ <=> Acetyl-CoA + CO2 + NADH + H+ (R00209, EC 1.2.1.104). Catalysed by pyruvate dehydrogenase E1 component subunit alpha: DICSQDRAFT_177545; pyruvate dehydrogenase E1 component subunit beta: DICSQDRAFT_61086; dihydrolipoyl dehydrogenase: DICSQDRAFT_137692; pyruvate dehydrogenase E2 component (dihydrolipoyllysine-residue acetyltransferase): DICSQDRAFT_95991.
- 3-Methyl-2-oxobutanoic acid => 2-Methylpropanoyl-CoA. 3-Methyl-2-oxobutanoic acid + CoA + NAD+ <=> 2-Methylpropanoyl-CoA + CO2 + NADH + H+ (R01210, EC 1.2.1.25). Catalysed by 2-oxoisovalerate dehydrogenase E1 component subunit alpha: DICSQDRAFT_183691; 2-oxoisovalerate dehydrogenase E1 component subunit beta: DICSQDRAFT_177535; dihydrolipoyl dehydrogenase: DICSQDRAFT_137692; 2-oxoisovalerate dehydrogenase E2 component (dihydrolipoyl transacylase): DICSQDRAFT_109749.
- 2-Oxobutanoate <=> (S)-2-Aminobutanoate. (S)-2-Aminobutanoate + 2-Oxoglutarate <=> 2-Oxobutanoate + L-Glutamate (R10991, EC 2.6.1.42). Catalysed by branched-chain amino acid aminotransferase: DICSQDRAFT_130786.
- (S)-3-Methyl-2-oxopentanoic acid => (S)-2-Methylbutanoyl-CoA. (S)-3-Methyl-2-oxopentanoic acid + CoA + NAD+ <=> (S)-2-Methylbutanoyl-CoA + CO2 + NADH + H+ (R03171, EC 1.2.1.25). Catalysed by 2-oxoisovalerate dehydrogenase E1 component subunit alpha: DICSQDRAFT_183691; 2-oxoisovalerate dehydrogenase E1 component subunit beta: DICSQDRAFT_177535; dihydrolipoyl dehydrogenase: DICSQDRAFT_137692; 2-oxoisovalerate dehydrogenase E2 component (dihydrolipoyl transacylase): DICSQDRAFT_109749.
- Oxaloacetate <=> L-Aspartate. L-Aspartate + 2-Oxoglutarate <=> Oxaloacetate + L-Glutamate (R00355, EC 2.6.1.1). Catalysed by aspartate aminotransferase, cytoplasmic: DICSQDRAFT_177399; aspartate aminotransferase, mitochondrial: DICSQDRAFT_47211.
- alpha-Isopropylmalate => (2R,3S)-3-Isopropylmalate. (2R,3S)-3-Isopropylmalate <=> alpha-Isopropylmalate (R10170, EC 4.2.1.33). Catalysed by 3-isopropylmalate dehydratase: DICSQDRAFT_135275.
- (2R,3S)-3-Isopropylmalate => 4-Methyl-2-oxopentanoate. (2R,3S)-3-Isopropylmalate + NAD+ <=> 4-Methyl-2-oxopentanoate + CO2 + NADH + H+ (R10052, EC 1.1.1.85). Catalysed by 3-isopropylmalate dehydrogenase: DICSQDRAFT_85316.
- 4-Methyl-2-oxopentanoate <=> L-Leucine. L-Leucine + 2-Oxoglutarate <=> 4-Methyl-2-oxopentanoate + L-Glutamate (R01090, EC 2.6.1.42). Catalysed by branched-chain amino acid aminotransferase: DICSQDRAFT_130786.
- 4-Methyl-2-oxopentanoate => 3-Methylbutanoyl-CoA. 4-Methyl-2-oxopentanoate + CoA + NAD+ <=> 3-Methylbutanoyl-CoA + CO2 + NADH + H+ (R01651, EC 1.2.1.25). Catalysed by 2-oxoisovalerate dehydrogenase E1 component subunit alpha: DICSQDRAFT_183691; 2-oxoisovalerate dehydrogenase E1 component subunit beta: DICSQDRAFT_177535; dihydrolipoyl dehydrogenase: DICSQDRAFT_137692; 2-oxoisovalerate dehydrogenase E2 component (dihydrolipoyl transacylase): DICSQDRAFT_109749.
- L-Alanine <=> Pyruvate. L-Alanine + Glyoxylate <=> Pyruvate + Glycine (R00369, EC 2.6.1.44). Catalysed by alanine-glyoxylate transaminase / serine-glyoxylate transaminase / serine-pyruvate transaminase: DICSQDRAFT_144832.
- Links 2-Oxo-5-methylthiopentanoic acid and Homomethionine. 2-Oxo-5-methylthiopentanoic acid + L-Amino acid <=> Homomethionine + 2-Oxo acid (R08622, EC 2.6.1.-). Catalysed by branched-chain amino acid aminotransferase: DICSQDRAFT_130786.
- Links 2-Oxo-6-methylthiohexanoic acid and Dihomomethionine. 2-Oxo-6-methylthiohexanoic acid + L-Amino acid <=> Dihomomethionine + 2-Oxo acid (R08626, EC 2.6.1.-). Catalysed by branched-chain amino acid aminotransferase: DICSQDRAFT_130786.

Modules complete in this genome
- Valine/isoleucine biosynthesis, pyruvate => valine / 2-oxobutanoate => isoleucine (M00019)
- Citrate cycle, first carbon oxidation, oxaloacetate => 2-oxoglutarate (M00010)
- Lysine biosynthesis, 2-oxoglutarate => 2-oxoadipate (M00433)
- Leucine biosynthesis, 2-oxoisovalerate => 2-oxoisocaproate (M00432)
- Pyruvate oxidation, pyruvate => acetyl-CoA (M00307)
